Path2Models BMID000000142092: Fatty acid degradation
Organism: Haloquadratum walsbyi (strain DSM 16854 / JCM 12705 / C23)
4 reactions and 4 genes.
The model assigns no subsystems; reactions are grouped by the KEGG pathway of their KEGG reaction, so a group may be only a fragment of its pathway. Arrows are two-way because the pipeline did not curate directions.

1. butanoyl-CoA:acetyl-CoA C-butanoyltransferase (MNXR343_i), EC 2.3.1.155, 2.3.1.16, 2.3.1.9
   CoA + 3-oxohexanoyl-CoA <=> acetyl-CoA(4-) + butanoyl-CoA  (intracellular)
   Genes: HQRW_RS03260 [Hqrw_1699] or HQRW_RS06915 [Hqrw_2551]

2. Acetyl-CoA:acetyl-CoA C-acetyltransferase (MNXR341_i), EC 2.3.1.16, 2.3.1.9
   CoA + acetoacetyl-CoA(4-) <=> 2 acetyl-CoA(4-)  (intracellular)
   Genes: HQRW_RS03260 [Hqrw_1699] or HQRW_RS06915 [Hqrw_2551]

3. primary_alcohol:NAD+ oxidoreductase (MNXR5765_i), EC 1.1.1.1, 1.1.1.71
   H(+) + NADH(2-) + aldehyde <=> NAD(+) + a primary alcohol  (intracellular)
   Genes: HQRW_RS13775 [Hqrw_4060]

4. (S)-3-Hydroxybutanoyl-CoA:NAD+ oxidoreductase (MNXR2899_i), EC 1.1.1.157, 1.1.1.211, 1.1.1.35
   H(+) + NADH(2-) + acetoacetyl-CoA(4-) <=> (S)-3-hydroxybutanoyl-CoA(4-) + NAD(+)  (intracellular)
   Genes: HQRW_RS06890 [Hqrw_2546]

Genes: HQRW_RS03260, HQRW_RS06915, HQRW_RS13775, HQRW_RS06890